Pyruvate metabolism in Homo sapiens
Subsystem of human (SysBioChalmers/EnzymeConstrained_humanModels), a genome-scale metabolic model of Homo sapiens. It holds 33 reactions and 42 genes.

1. HMR_1568, EC 1.2.1.4, 1.2.1.5
   acetaldehyde + H2O + NAD+ → acetate + H+ + NADH  (cytosol)
   Genes: (ALDH3B1) or (ALDH3A1) or (ALDH3B2) or (ALDH1A3)

2. HMR_4087, EC 1.1.1.38, 1.1.1.39
   malate + NAD+ → CO2 + H+ + NADH + pyruvate  (mitochondria)
   Genes: (ME2) or (ME3)

3. HMR_4143, EC 6.4.1.1
   ATP + H+ + HCO3- + pyruvate → ADP + OAA + Pi  (mitochondria)
   Genes: PC

4. HMR_4103, EC 4.1.1.32
   GTP + OAA → CO2 + GDP + PEP  (mitochondria)
   Genes: PCK2

5. HMR_4280, EC 1.1.1.27
   H+ + NADH + pyruvate ⇌ L-lactate + NAD+  (mitochondria)
   Genes: LDHA

6. HMR_4089, EC 1.1.1.38, 1.1.1.40
   malate + NADP+ → CO2 + H+ + NADPH + pyruvate  (cytosol)
   Genes: (RWDD2A) or (ME1)

7. HMR_8512, EC 1.1.2.4
   D-lactate + NAD+ ⇌ H+ + NADH + pyruvate  (cytosol)
   Genes: LDHD

8. HMR_4091, EC 1.1.1.38, 1.1.1.40
   malate + NADP+ → CO2 + H+ + NADPH + pyruvate  (mitochondria)
   Genes: (ME2) or (ME3)

9. HMR_4093, EC 3.1.2.1
   acetyl-CoA + H2O → acetate + CoA  (cytosol)
   Genes: ACOT12

10. HMR_4095, EC 3.1.2.1
   acetyl-CoA + H2O → acetate + CoA  (mitochondria)
   Genes: ACOT12

11. HMR_4101, EC 4.1.1.32
   GTP + OAA → CO2 + GDP + PEP  (cytosol)
   Genes: PCK1

12. HMR_4193, EC 2.7.1.40
   CDP + PEP → CTP + pyruvate  (cytosol)
   Genes: (PKM) or (PKLR)

13. HMR_8498
   acetone + H+ + NADPH + O2 → H2O + hydroxyacetone + NADP+  (cytosol)
   Genes: CYP2E1

14. HMR_8499
   H+ + hydroxyacetone + NADPH + O2 → 2 H2O + methylglyoxal + NADP+  (cytosol)
   Genes: CYP2E1

15. HMR_3853, EC 4.4.1.5
   GSH + methylglyoxal → (R)-S-lactoylglutathione  (cytosol)
   Genes: (GLO1) or (GLOD4)

16. HMR_3857, EC 3.1.2.6
   (R)-S-lactoylglutathione + H2O → D-lactate + GSH  (cytosol)
   Genes: (HAGH) or (HAGHL)

17. (R)-Lactate:Ferricytochrome-C 2-Oxidoreductase (HMR_3859), EC 1.1.2.4
   D-lactate [cytosol] + 2 ferricytochrome C [mitochondria] → 2 ferrocytochrome C [mitochondria] + 2 H+ [cytosol] + pyruvate [cytosol]
   Genes: (LDHD) or (CYB5D1)

18. HMR_8502, EC 1.1.1.1
   (R)-S-lactoylglutathione + H+ + NADH ⇌ D-lactaldehyde + GSH + NAD+  (cytosol)
   Genes: (ADHFE1) or (ADH6) or (ADH1A) or (ADH7) or (ADH1B) or (ADH5) or (ADH4) or (ADH1C)

19. HMR_8504, EC 1.2.1.3
   D-lactaldehyde + H2O + NAD+ → D-lactate + H+ + NADH  (cytosol)
   Genes: (ALDH3A2) or (ALDH2) or (ALDH1B1) or (ALDH9A1) or (ALDH7A1)

20. HMR_8509, EC 1.1.1.21, 1.1.1.2
   D-lactaldehyde + H+ + NADPH → NADP+ + propane-1,2-diol  (cytosol)
   Genes: (AKR7A2) or (AKR1B1) or (AKR1A1)

21. HMR_8507
   NAD+ + propane-1,2-diol → D-lactaldehyde + H+ + NADH  (cytosol)
   Genes: (ADHFE1) or (ADH6) or (PTGR3) or (ADH1A) or (ADH7) or (ADH1B) or (ADH5) or (ADH4) or (ADH1C)

22. HMR_8508
   NAD+ + propane-1,2-diol → H+ + lactaldehyde + NADH  (cytosol)
   Genes: (ADHFE1) or (ADH6) or (PTGR3) or (ADH1A) or (ADH7) or (ADH1B) or (ADH5) or (ADH4) or (ADH1C)

23. Propane-1, 2-Diol:NAD+ 1-Oxidoreductase (HMR_3855), EC 1.1.1.21
   H+ + lactaldehyde + NADPH → NADP+ + propane-1,2-diol  (cytosol)
   Genes: (AKR1B1) or (AKR1B10)

24. HMR_8503, EC 1.2.1.4, 1.2.1.5
   H2O + lactaldehyde + NAD+ → H+ + L-lactate + NADH  (cytosol)
   Genes: (ALDH3B1) or (ALDH3A2) or (ALDH3A1) or (ALDH3B2) or (ALDH9A1) or (ALDH7A1) or (ALDH1A3)

25. HMR_8514, EC 1.1.2.4
   2 ferricytochrome C [mitochondria] + L-lactate [cytosol] → 2 ferrocytochrome C [mitochondria] + 2 H+ [cytosol] + pyruvate [cytosol]
   Genes: (LDHD) or (CYB5D1)

26. HMR_3854, EC 1.1.1.21
   H+ + methylglyoxal + NADH → lactaldehyde + NAD+  (cytosol)
   Genes: (AKR1B1) or (AKR1B10)

27. HMR_8497, EC 1.1.1.21, 1.1.1.2
   H+ + methylglyoxal + NADPH → hydroxyacetone + NADP+  (cytosol)
   Genes: (AKR7A2) or (AKR1B1) or (AKR1A1)

28. HMR_8500, EC 1.1.1.21, 1.1.1.2
   H+ + hydroxyacetone + NADPH → NADP+ + propane-1,2-diol  (cytosol)
   Genes: (AKR7A2) or (AKR1B1) or (AKR1A1)

29. HMR_8501, EC 1.1.1.79, 1.1.1.81
   H+ + methylglyoxal + NADPH → D-lactaldehyde + NADP+  (cytosol)
   Genes: GRHPR

30. HMR_8506, EC 1.2.1.3
   H2O + lactaldehyde + NAD+ → H+ + L-lactate + NADH  (mitochondria)
   Genes: (ALDH3A2) or (ALDH2) or (ALDH1B1) or (ALDH9A1) or (ALDH7A1)

31. HMR_8511, EC 3.1.2.6
   (R)-S-lactoylglutathione + H2O → D-lactate + GSH  (mitochondria)
   Genes: (HAGH) or (HAGHL)

32. HMR_8516
   DHAP → methylglyoxal + Pi  (cytosol)
   Genes: AUH

33. HMR_8517, EC 4.2.3.3
   GAP → methylglyoxal + Pi  (cytosol)

Genes: ALDH3B1, ALDH3A1, ALDH3B2, ALDH1A3, GLO1, GLOD4, AKR1B1, AKR1B10, HAGH, HAGHL, LDHD, CYB5D1, ME2, ME3, RWDD2A, ME1, ACOT12, PCK1, PCK2, PC, PKM, PKLR, AKR7A2, AKR1A1, CYP2E1, GRHPR, ADHFE1, ADH6, ADH1A, ADH7, ADH1B, ADH5, ADH4, ADH1C, ALDH3A2, ALDH9A1, ALDH7A1, ALDH2, ALDH1B1, PTGR3, AUH, LDHA